L-arginine degradation X (arginine monooxygenase pathway) in an organism or community that the file does not name
Subsystem of C_beijerinckii_791 (DriesClose/Validation-PaRMMoSaHN), a genome-scale metabolic model of an organism or community that the file does not name. It holds 9 reactions and 2 genes.

- H2O + Acetamide => NH3 + Acetate in the cytosol. Acetamide amidohydrolase (EC 3.5.1.4), encoded by HFBJIN_11065.
- O2 + L-Arginine => H2O + CO2 + 4-Guanidinobutanamide in the cytosol. L-Arginine:oxygen 2-oxidoreductase (decarboxylating) (EC 1.13.12.1), encoded by HFBJIN_22505.
- H2O + 4-Guanidinobutanamide => NH3 + 4-Guanidinobutanoate in the cytosol. 4-Guanidinobutanamide amidohydrolase (EC 3.5.1.4), encoded by HFBJIN_11065.
- H2O + 4-Guanidinobutanoate => Urea + GABA in the cytosol. 4-Guanidinobutanoate amidinohydrolase (EC 3.5.3.7), no gene assigned.
- H2O + H+ + 2-Phenylacetamide => NH3 + PACT in the cytosol. 2-phenylacetamide amidohydrolase (EC 3.5.1.4), encoded by HFBJIN_11065.
- H2O + Indole-3-acetamide => NH3 + Indoleacetate in the cytosol. Indole-3-acetamide amidohydrolase (EC 3.5.1.4), encoded by HFBJIN_11065.
- H2O + Acrylamide => NH3 + Acrylate in the cytosol. AMID5 (EC 3.5.1.4), encoded by HFBJIN_11065.
- H2O + Benzamide => NH3 + Benzoate in the cytosol. Acylamide aminohydrolase (EC 3.5.1.4), encoded by HFBJIN_11065.
- H2O + Monocarboxylic acid amide => NH3 + Carboxylic acid in the cytosol. Monocarboxylic acid amide amidohydrolase (EC 3.5.1.4), encoded by HFBJIN_11065.

Genes: HFBJIN_11065, HFBJIN_22505